One carbon pool by folate in an organism or community that the file does not name
Subsystem of SRR9206046.asm1 (Gibbons-Lab/2021_microbiome_course_data), a genome-scale metabolic model of an organism or community that the file does not name. It holds 3 reactions and 5 genes.
The model file names no subsystems; reactions are grouped by the subsystem or pathway that their identifiers have in BiGG, VMH, KEGG or MetaCyc, so a group may be only a fragment of its pathway.

1. Dihydrofolate reductase (NAD+), EC 1.5.1.3
   7,8-Dihydrofolate + H+ + NADH => NAD+ + 5,6,7,8-Tetrahydrofolate  (cytosol)
   Genes: k141_0_89 or k141_0_90
   KEGG R00936; MetaNetX MNXR97402

2. Glycine cleavage complex, EC 2.1.2.10
   S Aminomethyldihydrolipoylprotein CH6NS2X + 5,6,7,8-Tetrahydrofolate => Dihydrolipolprotein H2S2X + 5,10-Methylenetetrahydrofolate + Ammonium  (cytosol)
   Genes: k141_0_15 or k141_64_403
   KEGG R04125; MetaNetX MNXR100068

3. FGFT_1
   N1-(5-Phospho-D-ribosyl)glycinamide + H2O + 5,10-Methenyltetrahydrofolate => N2-Formyl-N1-(5-phospho-D-ribosyl)glycinamide + 2 H+ + 5,6,7,8-Tetrahydrofolate  (cytosol)
   Genes: k141_16_16